alpha-Linolenic acid metabolism in Limosilactobacillus reuteri subsp. pararodentium
Subsystem of Lactobacillus reuteri mlc3 (Tjmoutinho/Lactobacillus), a genome-scale metabolic model of Limosilactobacillus reuteri subsp. pararodentium. It holds 3 reactions and 1 gene.
The model file names no subsystems; reactions are grouped by the subsystem or pathway that their identifiers have in BiGG, VMH, KEGG or MetaCyc, so a group may be only a fragment of its pathway.

1. rxn07680 (rxn07680_c), EC 1.1.1.211, 1.1.1.35
   NAD + 3-Hydroxy-OPC8-CoA <-> NADH + H+ + 3-Oxo-OPC8-CoA  (cytosol)
   Genes: 863369_._3_._peg_._432

2. rxn07688 (rxn07688_c), EC 1.1.1.211, 1.1.1.35
   NAD + 3-Hydroxy-OPC4-CoA <-> NADH + H+ + 3-Oxo-OPC4-CoA  (cytosol)
   Genes: 863369_._3_._peg_._432

3. rxn07684 (rxn07684_c), EC 1.1.1.211, 1.1.1.35
   NAD + 3-Hydroxy-OPC6-CoA <-> NADH + H+ + 3-Oxo-OPC6-CoA  (cytosol)
   Genes: 863369_._3_._peg_._432